Cardiolipin Biosynthesis CL(18:0/16:1(9Z)/16:1(9Z)/18:1(11Z)) (SMP0069419, PW070432)

Organism: Mus musculus
Category: Metabolic

Reactions and transport:
1. NADH + Dihydroxyacetone phosphate + Hydrogen Ion => NAD + Glycerol 3-phosphate; catalysed by Glycerol-3-phosphate dehydrogenase [NAD(+)], cytoplasmic (Gpd1)
2. Stearoyl-CoA + Glycerol 3-phosphate => Coenzyme A + LPA(18:0/0:0); catalysed by Glycerol-3-phosphate acyltransferase 1, mitochondrial (Gpam)
3. LPA(18:0/0:0) + Palmitoleyl-CoA => Coenzyme A + PA(18:0/16:1(9Z)); catalysed by 1-acyl-sn-glycerol-3-phosphate acyltransferase epsilon (Agpat5)
4. Transport: PA(18:0/16:1(9Z)) [Mitochondrial Outer Membrane] => PA(18:0/16:1(9Z)) [Mitochondrial Inner Membrane]
5. Cytidine triphosphate + PA(18:0/16:1(9Z)) => Pyrophosphate + CDP-DG(18:0/16:1(9Z)); catalysed by Phosphatidate cytidylyltransferase 2 (Cds2); EC 2.7.7.41
6. CDP-DG(18:0/16:1(9Z)) + Glycerol 3-phosphate => Cytidine monophosphate + PGP(18:0/16:1(9Z)); catalysed by CDP-diacylglycerol--glycerol-3-phosphate 3-phosphatidyltransferase, mitochondrial (Pgs1); EC 2.7.8.5
7. Water + PGP(18:0/16:1(9Z)) => PG(18:0/16:1(9Z)) + Phosphate; catalysed by Phosphatidylglycerophosphatase and protein-tyrosine phosphatase 1 (Ptpmt1)
8. CDP-DG(16:1(9Z)/18:1(11Z)) + PG(18:0/16:1(9Z)) => Cytidine monophosphate + CL(18:0/16:1(9Z)/16:1(9Z)/18:1(11Z)); catalysed by Cardiolipin synthase (CMP-forming) (Crls1)

Linked pathways:
Glycolysis via Dihydroxyacetone phosphate

Proteins:
Glycerol-3-phosphate acyltransferase 1, mitochondrial (Gpam, Q61586); Phosphatidylglycerophosphatase and protein-tyrosine phosphatase 1 (Ptpmt1, Q66GT5); CDP-diacylglycerol--glycerol-3-phosphate 3-phosphatidyltransferase, mitochondrial (Pgs1, Q8BHF7); Phosphatidate cytidylyltransferase 2 (Cds2, Q99L43); 1-acyl-sn-glycerol-3-phosphate acyltransferase epsilon (Agpat5, Q9D1E8); Cardiolipin synthase (CMP-forming) (Crls1, Q80ZM8); Glycerol-3-phosphate dehydrogenase [NAD(+)], cytoplasmic (Gpd1, P13707)

Metabolites:
CDP-DG(16:1(9Z)/18:1(11Z)); CDP-DG(18:0/16:1(9Z)); CL(18:0/16:1(9Z)/16:1(9Z)/18:1(11Z)); Coenzyme A; Cytidine monophosphate; Cytidine triphosphate; Dihydroxyacetone phosphate; Glycerol 3-phosphate; Hydrogen Ion; LPA(18:0/0:0); NAD; NADH; PA(18:0/16:1(9Z)); PG(18:0/16:1(9Z)); PGP(18:0/16:1(9Z)); Palmitoleyl-CoA; Phosphate; Pyrophosphate; Stearoyl-CoA; Water

Summary:
Cardiolipin (CL) is an important component of the inner mitochondrial membrane where it constitutes about 20% of the total lipid composition. It is essential for the optimal function of numerous enzymes that are involved in mitochondrial energy metabolism (Wikipedia). Cardiolipin biosynthesis occurs mainly in the mitochondria, but there also exists an alternative synthesis route for CDP-diacylglycerol that takes place in the endoplasmic reticulum. This second route may supplement this pathway. All membrane-localized enzymes are coloured dark green in the image. First, dihydroxyacetone phosphate (or glycerone phosphate) from glycolysis is used by the cytosolic enzyme glycerol-3-phosphate dehydrogenase [NAD(+)] to synthesize sn-glycerol 3-phosphate. Second, the mitochondrial outer membrane enzyme glycerol-3-phosphate acyltransferase esterifies an acyl-group to the sn-1 position of sn-glycerol 3-phosphate to form 1-acyl-sn-glycerol 3-phosphate (lysophosphatidic acid or LPA). Third, the enzyme 1-acyl-sn-glycerol-3-phosphate acyltransferase converts LPA into phosphatidic acid (PA or 1,2-diacyl-sn-glycerol 3-phosphate) by esterifying an acyl-group to the sn-2 position of the glycerol backbone. PA is then transferred to the inner mitochondrial membrane to continue cardiolipin synthesis. Fourth, magnesium-dependent phosphatidate cytidylyltransferase catalyzes the conversion of PA into CDP-diacylglycerol. Fifth, CDP-diacylglycerol--glycerol-3-phosphate 3-phosphatidyltransferase synthesizes phosphatidylglycerophosphate (PGP). Sixth, phosphatidylglycerophosphatase and protein-tyrosine phosphatase dephosphorylates PGP to form phosphatidylglycerol (PG). Last, cardiolipin synthase catalyzes the synthesis of cardiolipin by transferring a phosphatidyl group from a second CDP-diacylglycerol to PG. It requires a divalent metal cation cofactor.